Aminoacyl-tRNA biosynthesis - Micavibrio aeruginosavorus EPB
KEGG pathway man00970
Organism: Micavibrio aeruginosavorus EPB (Prokaryotes > Bacteria > Bdellovibrionota > Micavibrio)
The steps and any description are KEGG's general ones. This genome's genes are matched to them by orthology.
Only part of this genome's gene assignments is listed here.
Class: Genetic Information Processing > Translation

Reactions
- L-Tyrosine => L-Tyrosyl-tRNA(Tyr). ATP + L-Tyrosine + tRNA(Tyr) <=> AMP + Diphosphate + L-Tyrosyl-tRNA(Tyr) (R02918, EC 6.1.1.1). Catalysed by tyrosyl-tRNA synthetase: A11S_1988.
- L-Alanine => L-Alanyl-tRNA. ATP + L-Alanine + tRNA(Ala) <=> AMP + Diphosphate + L-Alanyl-tRNA (R03038, EC 6.1.1.7). Catalysed by alanyl-tRNA synthetase: A11S_1886.
- L-Arginine => L-Arginyl-tRNA(Arg). ATP + L-Arginine + tRNA(Arg) <=> AMP + Diphosphate + L-Arginyl-tRNA(Arg) (R03646, EC 6.1.1.19). Catalysed by arginyl-tRNA synthetase: A11S_365.
- L-Asparaginyl-tRNA(Asn) => L-Aspartyl-tRNA(Asn). L-Asparaginyl-tRNA(Asn) + L-Glutamate + Orthophosphate + ADP <=> L-Aspartyl-tRNA(Asn) + L-Glutamine + ATP + H2O (R04212, EC 6.3.5.6). Catalysed by aspartyl-tRNA(Asn)/glutamyl-tRNA(Gln) amidotransferase subunit A: A11S_1016; aspartyl-tRNA(Asn)/glutamyl-tRNA(Gln) amidotransferase subunit B: A11S_1014; aspartyl-tRNA(Asn)/glutamyl-tRNA(Gln) amidotransferase subunit C: A11S_1017.
- L-Cysteine => L-Cysteinyl-tRNA(Cys). ATP + L-Cysteine + tRNA(Cys) <=> AMP + Diphosphate + L-Cysteinyl-tRNA(Cys) (R03650, EC 6.1.1.16). Catalysed by cysteinyl-tRNA synthetase: A11S_153.
- Glutaminyl-tRNA => L-Glutamyl-tRNA(Gln). Glutaminyl-tRNA + L-Glutamate + Orthophosphate + ADP <=> L-Glutamyl-tRNA(Gln) + L-Glutamine + ATP + H2O (R03905, EC 6.3.5.7). Catalysed by aspartyl-tRNA(Asn)/glutamyl-tRNA(Gln) amidotransferase subunit A: A11S_1016; aspartyl-tRNA(Asn)/glutamyl-tRNA(Gln) amidotransferase subunit B: A11S_1014; aspartyl-tRNA(Asn)/glutamyl-tRNA(Gln) amidotransferase subunit C: A11S_1017.
- Glycine => Glycyl-tRNA(Gly). ATP + Glycine + tRNA(Gly) <=> AMP + Diphosphate + Glycyl-tRNA(Gly) (R03654, EC 6.1.1.14). Catalysed by glycyl-tRNA synthetase: A11S_1655.
- L-Histidine => L-Histidyl-tRNA(His). ATP + L-Histidine + tRNA(His) <=> AMP + Diphosphate + L-Histidyl-tRNA(His) (R03655, EC 6.1.1.21). Catalysed by histidyl-tRNA synthetase: A11S_1409.
- L-Isoleucine => L-Isoleucyl-tRNA(Ile). ATP + L-Isoleucine + tRNA(Ile) <=> AMP + Diphosphate + L-Isoleucyl-tRNA(Ile) (R03656, EC 6.1.1.5). Catalysed by isoleucyl-tRNA synthetase: A11S_2010.
- L-Leucine => L-Leucyl-tRNA. ATP + L-Leucine + tRNA(Leu) <=> AMP + Diphosphate + L-Leucyl-tRNA (R03657, EC 6.1.1.4). Catalysed by leucyl-tRNA synthetase: A11S_32.
- L-Lysine => L-Lysyl-tRNA. ATP + L-Lysine + tRNA(Lys) <=> AMP + Diphosphate + L-Lysyl-tRNA (R03658, EC 6.1.1.6). Catalysed by lysyl-tRNA synthetase, class II: A11S_603.
- L-Methionine => L-Methionyl-tRNA. ATP + L-Methionine + tRNA(Met) <=> AMP + Diphosphate + L-Methionyl-tRNA (R03659, EC 6.1.1.10). Catalysed by methionyl-tRNA synthetase: A11S_1203.
- L-Phenylalanine => L-Phenylalanyl-tRNA(Phe). ATP + L-Phenylalanine + tRNA(Phe) <=> AMP + Diphosphate + L-Phenylalanyl-tRNA(Phe) (R03660, EC 6.1.1.20). Catalysed by phenylalanyl-tRNA synthetase alpha chain: A11S_2191; phenylalanyl-tRNA synthetase beta chain: A11S_2196.
- L-Proline => L-Prolyl-tRNA(Pro). ATP + L-Proline + tRNA(Pro) <=> AMP + Diphosphate + L-Prolyl-tRNA(Pro) (R03661, EC 6.1.1.15). Catalysed by prolyl-tRNA synthetase: A11S_1277.
- L-Serine => L-Seryl-tRNA(Ser). ATP + L-Serine + tRNA(Ser) <=> AMP + Diphosphate + L-Seryl-tRNA(Ser) (R03662, EC 6.1.1.11). Catalysed by seryl-tRNA synthetase: A11S_742.
- L-Threonine => L-Threonyl-tRNA(Thr). ATP + L-Threonine + tRNA(Thr) <=> AMP + Diphosphate + L-Threonyl-tRNA(Thr) (R03663, EC 6.1.1.3). Catalysed by threonyl-tRNA synthetase: A11S_111.
- L-Tryptophan => L-Tryptophanyl-tRNA(Trp). ATP + L-Tryptophan + tRNA(Trp) <=> AMP + Diphosphate + L-Tryptophanyl-tRNA(Trp) (R03664, EC 6.1.1.2). Catalysed by tryptophanyl-tRNA synthetase: A11S_880.
- L-Valine => L-Valyl-tRNA(Val). ATP + L-Valine + tRNA(Val) <=> AMP + Diphosphate + L-Valyl-tRNA(Val) (R03665, EC 6.1.1.9). Catalysed by valyl-tRNA synthetase: A11S_1115.
- L-Aspartate => L-Aspartyl-tRNA(Asp). tRNA(Asp) + L-Aspartate + ATP <=> L-Aspartyl-tRNA(Asp) + Diphosphate + AMP (R05577, EC 6.1.1.12). Catalysed by aspartyl-tRNA synthetase: A11S_1872.
- L-Serine => L-Seryl-tRNA(Sec). ATP + L-Serine + tRNA(Sec) <=> AMP + Diphosphate + L-Seryl-tRNA(Sec) (R08218, EC 6.1.1.11). Catalysed by seryl-tRNA synthetase: A11S_742.

Other genes on the map
- A11S_1110: tRNA Asn [K14220]
- A11S_1303: tRNA Asp [K14221]
- A11S_1111: tRNA Cys [K14222]
- A11S_1894: tRNA Gln [K14223]
- A11S_1006: tRNA Glu [K14224]
- A11S_1317: tRNA His [K14226]
- A11S_438: tRNA Ile [K14227]
- A11S_1548: tRNA Lys [K14229]
- A11S_535: tRNA Phe [K14231]
- A11S_1664: tRNA-Pro [K14232]
- A11S_965: tRNA-Pro [K14232]
- A11S_1196: tRNA-Ser [K14233]
- A11S_2077: tRNA Trp [K14235]
- A11S_2176: tRNA Tyr [K14236]
